Reactions with no subsystem in an organism or community that the file does not name (part 2 of 2)
Subsystem of model_project_jg_please_work (BioSystemsUM/biomeneco), a genome-scale metabolic model of an organism or community that the file does not name. It holds 151 reactions and 141 genes.

- all-trans-Octaprenyl diphosphate + 4-Hydroxybenzoate -> 3-Octaprenyl-4-hydroxybenzoate + Diphosphate in the inlasmic. all-trans-Octaprenyl diphosphate + 4-Hydroxybenzoate => 3-Octaprenyl-4-hydroxybenzoate + Diphosphate (EC 2.5.1.39), encoded by WP_010874074.1. KEGG R05615.
- 3-Octaprenyl-4-hydroxybenzoate + H+ -> 2-Octaprenylphenol + CO2 in the inlasmic. 3-Octaprenyl-4-hydroxybenzoate => 2-Octaprenylphenol + CO2 (EC 4.1.1.98), encoded by WP_010871507.1. KEGG R04986.
- Ammonia + 2 ATP + HCO3- -> 2 ADP + Orthophosphate + Carbamoyl phosphate + H+ in the inlasmic. 2 ATP + HCO3- + Ammonia => 2 ADP + Orthophosphate + Carbamoyl phosphate (EC 6.3.5.5), encoded by WP_010874177.1 or WP_010873630.1 or WP_010871540.1. KEGG R07641.
- Sedoheptulose 7-phosphate + H+ <-> D-glycero-D-manno-Heptose 7-phosphate in the inlasmic. Sedoheptulose 7-phosphate <=> D-glycero-D-manno-Heptose 7-phosphate (EC 5.3.1.28), encoded by WP_010873777.1. KEGG R09768.
- CMP-N-acetylneuraminate + D-Galactosyl-N-acetyl-D-galactosaminyl-(N-acetylneuraminyl)-D-galactosyl-D-glucosylceramide -> N-Acetylneuraminyl-D-galactosyl-N-acetyl-D-galactosaminyl-(N-acetylneuraminyl)-D-galactosyl-D-glucosylceramide + CMP + H+ in the inlasmic. CMP-N-acetylneuraminate + D-Galactosyl-N-acetyl-D-galactosaminyl-(N-acetylneuraminyl)-D-galactosyl-D-glucosylceramide => CMP + N-Acetylneuraminyl-D-galactosyl-N-acetyl-D-galactosaminyl-(N-acetylneuraminyl)-D-galactosyl-D-glucosylceramide (EC 5.4.2.2), encoded by WP_010874179.1 or WP_041426079.1. KEGG R04648.
- Hydrogen peroxide + Methanol -> Formaldehyde + 2 H2O in the inlasmic. Methanol + Hydrogen peroxide => Formaldehyde + 2 H2O (EC 1.11.1.21, 1.11.1.7, 1.11.1.6), encoded by WP_020861737.1. KEGG R00602.
- Acyl-[acyl-carrier protein] + 1-Acyl-sn-glycerol 3-phosphate -> Phosphatidate + Acyl-carrier protein in the inlasmic. Acyl-[acyl-carrier protein] + 1-Acyl-sn-glycerol 3-phosphate => Acyl-carrier protein + Phosphatidate (EC 2.3.1.51), encoded by WP_010873224.1. KEGG R09381.
- Adenosine-GDP-cobinamide + N1-(5-Phospho-alpha-D-ribosyl)-5,6-dimethylbenzimidazole <-> GMP + Adenosylcobalamin 5'-phosphate + H+ in the inlasmic. Adenosine-GDP-cobinamide + N1-(5-Phospho-alpha-D-ribosyl)-5,6-dimethylbenzimidazole <=> GMP + Adenosylcobalamin 5'-phosphate (EC 2.7.8.26), encoded by WP_010873582.1. KEGG R11174.
- Alkane + Hydrogen peroxide + Hydrochloric acid + H+ -> RCl + 2 H2O in the inlasmic. Hydrogen peroxide + Alkane + Hydrochloric acid => RCl + 2 H2O (EC 1.11.1.10), encoded by WP_011153617.1. KEGG R00052.
- 2-Carboxy-D-arabinitol 1-phosphate + H2O -> 2-Carboxy-D-arabinitol + Orthophosphate in the inlasmic. 2-Carboxy-D-arabinitol 1-phosphate + H2O => 2-Carboxy-D-arabinitol + Orthophosphate (EC 3.1.3.63), encoded by WP_010871279.1. KEGG R04167.
- [Protein]-L-threonine + Dolichyl phosphate D-mannose <-> Dolichyl phosphate + 3-O-(alpha-D-Mannosyl)-L-threonyl-[protein] + H+ in the inlasmic. Dolichyl phosphate D-mannose + [Protein]-L-threonine <=> Dolichyl phosphate + 3-O-(alpha-D-Mannosyl)-L-threonyl-[protein] (EC 2.4.1.109), encoded by WP_010871663.1. KEGG R11399.
- [(3S,4R)-4-Alkanoyl-5-oxooxolan-3-yl]methyl phosphate + NADP+ <-> NADPH + (4-Alkanoyl-5-oxo-2,5-dihydrofuran-3-yl)methyl phosphate + H+ in the inlasmic. [(3S,4R)-4-Alkanoyl-5-oxooxolan-3-yl]methyl phosphate + NADP+ <=> (4-Alkanoyl-5-oxo-2,5-dihydrofuran-3-yl)methyl phosphate + NADPH + H+ (EC 1.3.1.113), encoded by WP_010873914.1. KEGG R11927.
- [Protein]-L-threonine + UDP-N-acetyl-alpha-D-glucosamine -> UDP + [Protein]-3-O-(N-acetyl-D-glucosaminyl)-L-threonine + H+ in the inlasmic. UDP-N-acetyl-alpha-D-glucosamine + [Protein]-L-threonine => UDP + [Protein]-3-O-(N-acetyl-D-glucosaminyl)-L-threonine (EC 2.4.1.255), encoded by WP_010872378.1. KEGG R09677.
- Plastoquinol-9 [thylakoid] + 2 Oxidized plastocyanin [inlasmic] + 2 H+ [inlasmic] -> 4 H+ [thylakoid] + Plastoquinone-9 [thylakoid] + 2 Reduced plastocyanin [inlasmic]. 2 H+ (in) + 2 Oxidized plastocyanin (in) + Plastoquinol-9 (thy) => 4 H+ (thy) + 2 Reduced plastocyanin (in) + Plastoquinone-9 (thy) (EC 7.1.1.6), encoded by WP_010874313.1 or WP_020861638.1. KEGG R08409.
- 2 Superoxide + 2 H+ <-> Oxygen + Hydrogen peroxide in the inlasmic. 2 Superoxide + 2 H+ <=> Hydrogen peroxide + Oxygen (EC 1.15.1.1), encoded by WP_010872652.1. KEGG R00275.
- 2-Acetolactate + CO2 -> 2 Pyruvate + H+ in the inlasmic. 2 Pyruvate => 2-Acetolactate + CO2 (EC 2.2.1.6), encoded by WP_274703325.1 or WP_014407139.1 or WP_010872604.1. KEGG R00006.
- UTP + Pyruvate <-> UDP + Phosphoenolpyruvate + H+ in the inlasmic. UTP + Pyruvate <=> UDP + Phosphoenolpyruvate (EC 2.7.1.40), encoded by WP_010873849.1 or WP_010872204.1. KEGG R00659.
- CTP + Pyruvate <-> Phosphoenolpyruvate + CDP + H+ in the inlasmic. CTP + Pyruvate <=> CDP + Phosphoenolpyruvate (EC 2.7.1.40), encoded by WP_010872204.1 or WP_010873849.1. KEGG R00572.
- GTP + Pyruvate <-> Phosphoenolpyruvate + GDP + H+ in the inlasmic. GTP + Pyruvate <=> GDP + Phosphoenolpyruvate (EC 2.7.1.40), encoded by WP_010873849.1 or WP_010872204.1. KEGG R00430.
- CTP + H+ + D-Fructose 6-phosphate <-> D-Fructose 1,6-bisphosphate + CDP in the inlasmic. CTP + D-Fructose 6-phosphate <=> CDP + D-Fructose 1,6-bisphosphate (EC 2.7.1.11), encoded by WP_010873994.1 or WP_010871475.1. KEGG R00767.
- UTP + H+ + D-Fructose 6-phosphate <-> UDP + D-Fructose 1,6-bisphosphate in the inlasmic. UTP + D-Fructose 6-phosphate <=> UDP + D-Fructose 1,6-bisphosphate (EC 2.7.1.11), encoded by WP_010871475.1 or WP_010873994.1. KEGG R00769.
- ITP + H+ + D-Fructose 6-phosphate <-> D-Fructose 1,6-bisphosphate + IDP in the inlasmic. ITP + D-Fructose 6-phosphate <=> IDP + D-Fructose 1,6-bisphosphate (EC 2.7.1.11), encoded by WP_010873994.1 or WP_010871475.1. KEGG R00770.
- (S)-2-Acetolactate + Thiamin diphosphate <-> 2-(alpha-Hydroxyethyl)thiamine diphosphate + Pyruvate in the inlasmic. (S)-2-Acetolactate + Thiamin diphosphate <=> 2-(alpha-Hydroxyethyl)thiamine diphosphate + Pyruvate (EC 2.2.1.6), encoded by WP_010872604.1 or WP_014407139.1 or WP_274703325.1. KEGG R04672.
- 2-Acetolactate + Thiamin diphosphate <-> 2-(alpha-Hydroxyethyl)thiamine diphosphate + Pyruvate in the inlasmic. 2-Acetolactate + Thiamin diphosphate <=> 2-(alpha-Hydroxyethyl)thiamine diphosphate + Pyruvate (EC 2.2.1.6), encoded by WP_014407139.1 or WP_010872604.1 or WP_274703325.1. KEGG R03050.
- 2-Oxobutanoate + 2-(alpha-Hydroxyethyl)thiamine diphosphate <-> (S)-2-Aceto-2-hydroxybutanoate + Thiamin diphosphate in the inlasmic. 2-Oxobutanoate + 2-(alpha-Hydroxyethyl)thiamine diphosphate <=> (S)-2-Aceto-2-hydroxybutanoate + Thiamin diphosphate (EC 2.2.1.6), encoded by WP_010872604.1 or WP_014407139.1 or WP_274703325.1. KEGG R04673.
- Sedoheptulose 7-phosphate + Thiamin diphosphate + H+ <-> D-Ribose 5-phosphate + alpha,beta-Dihydroxyethyl-TPP in the inlasmic. Sedoheptulose 7-phosphate + Thiamin diphosphate <=> alpha,beta-Dihydroxyethyl-TPP + D-Ribose 5-phosphate (EC 2.2.1.1), encoded by WP_010871940.1. KEGG R06863.
- D-Xylulose 5-phosphate + Thiamin diphosphate + H+ <-> D-Glyceraldehyde 3-phosphate + alpha,beta-Dihydroxyethyl-TPP in the inlasmic. D-Xylulose 5-phosphate + Thiamin diphosphate <=> alpha,beta-Dihydroxyethyl-TPP + D-Glyceraldehyde 3-phosphate (EC 2.2.1.1, 2.2.1.3), encoded by WP_010871940.1. KEGG R06861.
- D-Glyceraldehyde 3-phosphate + Sedoheptulose 7-phosphate + H+ <-> D-Erythrose 4-phosphate + D-Fructose 6-phosphate in the inlasmic. Sedoheptulose 7-phosphate + D-Glyceraldehyde 3-phosphate <=> D-Erythrose 4-phosphate + D-Fructose 6-phosphate (EC 2.2.1.2), encoded by WP_010871442.1. KEGG R08575.
- NAD+ + O-Phospho-4-hydroxy-L-threonine -> CO2 + NADH + 3-Amino-2-oxopropyl phosphate + H+ in the inlasmic. O-Phospho-4-hydroxy-L-threonine + NAD+ => 3-Amino-2-oxopropyl phosphate + NADH + H+ + CO2 (EC 1.2.1.3), encoded by WP_010873792.1. KEGG R05837.
- Carbonic acid + H+ <-> CO2 + H2O in the inlasmic. Carbonic acid <=> CO2 + H2O (EC 4.2.1.1), encoded by WP_010872789.1 or WP_041426032.1. KEGG R00132.
- 2,3-Dehydroacyl-CoA + 1-Acyl-sn-glycerol 3-phosphate -> Phosphatidate + CoA in the inlasmic. 2,3-Dehydroacyl-CoA + 1-Acyl-sn-glycerol 3-phosphate => CoA + Phosphatidate (EC 2.3.1.51), encoded by WP_010873224.1. KEGG R02760.
- NADP+ + D-Glucose 6-phosphate <-> D-Glucono-1,5-lactone 6-phosphate + NADPH + H+ in the inlasmic. D-Glucose 6-phosphate + NADP+ <=> D-Glucono-1,5-lactone 6-phosphate + NADPH + H+ (EC 1.1.1.49, 1.1.1.363), encoded by WP_010872081.1. KEGG R00835.
- ADP + H+ + Sucrose <-> ADP-glucose + D-Fructose in the inlasmic. ADP + Sucrose <=> ADP-glucose + D-Fructose (EC 2.4.1.13), encoded by WP_010874006.1. KEGG R08676.
- ADP-glucose + sn-Glycerol 3-phosphate + H+ <-> 2-(alpha-D-Glucosyl)-sn-glycerol 3-phosphate + ADP in the inlasmic. ADP-glucose + sn-Glycerol 3-phosphate <=> 2-(alpha-D-Glucosyl)-sn-glycerol 3-phosphate + ADP (EC 2.4.1.213), encoded by WP_010872972.1. KEGG R05328.
- [Protein]-L-serine + Dolichyl phosphate D-mannose -> Dolichyl phosphate + 3-O-(alpha-D-Mannosyl)-L-serinyl-[protein] + H+ in the inlasmic. Dolichyl phosphate D-mannose + [Protein]-L-serine => Dolichyl phosphate + 3-O-(alpha-D-Mannosyl)-L-serinyl-[protein] (EC 2.4.1.109), encoded by WP_010871663.1. KEGG R04072.
- UDP + N-Acetyl-D-mannosamine + H+ <-> UDP-N-acetyl-D-mannosamine + H2O in the inlasmic. N-Acetyl-D-mannosamine + UDP <=> UDP-N-acetyl-D-mannosamine + H2O (EC 5.1.3.14), encoded by WP_010873854.1. KEGG R02707.
- N-Acetyl-D-glucosaminyldiphosphoundecaprenol + UDP-N-acetyl-D-mannosamine <-> UDP + N-Acetyl-beta-D-mannosaminyl-1,4-N-acetyl-D-glucosaminyldiphosphoundecaprenol + H+ in the inlasmic. UDP-N-acetyl-D-mannosamine + N-Acetyl-D-glucosaminyldiphosphoundecaprenol <=> UDP + N-Acetyl-beta-D-mannosaminyl-1,4-N-acetyl-D-glucosaminyldiphosphoundecaprenol (EC 2.4.1.187), encoded by WP_011153592.1 or WP_010872894.1. KEGG R05566.
- sn-Glycerol 3-phosphate + Ubiquinone -> Ubiquinol + Glycerone phosphate in the inlasmic. sn-Glycerol 3-phosphate + Ubiquinone => Glycerone phosphate + Ubiquinol (EC 1.1.5.3), encoded by WP_010872971.1. KEGG R08657.
- H2O + Glycerone phosphate -> Glycerone + Orthophosphate in the inlasmic. Glycerone phosphate + H2O => Glycerone + Orthophosphate (EC 3.1.3.1, 3.1.3.2), encoded by WP_010871584.1 or WP_010871667.1 or WP_020861916.1. KEGG R01010.
- ATP [inlasmic] + H2O [inlasmic] + 3 H+ [inlasmic] <-> 4 H+ [thylakoid] + ADP [inlasmic] + Orthophosphate [inlasmic]. ATP (in) + H2O (in) + 3 H+ (in) <=> Orthophosphate (in) + ADP (in) + 4 H+ (thy), no gene assigned.
- H2O + 1-Phosphatidyl-1D-myo-inositol 4-phosphate <-> 1D-myo-Inositol 1,4-bisphosphate + 1,2-Diacyl-sn-glycerol + H+ in the inlasmic. 1-Phosphatidyl-1D-myo-inositol 4-phosphate + H2O <=> 1D-myo-Inositol 1,4-bisphosphate + 1,2-Diacyl-sn-glycerol (EC 6.3.4.20), encoded by WP_014407153.1. KEGG R10952.
- Se-Adenosyl-L-selenohomocysteine + H2O -> Adenosine + Selenohomocysteine in the inlasmic. Se-Adenosyl-L-selenohomocysteine + H2O => Adenosine + Selenohomocysteine (EC 3.3.1.1), encoded by WP_010872704.1. KEGG R04936.
- Undecaprenyl-diphospho-N-acetylmuramoyl-(N-acetylglucosamine)-L-alanyl-gamma-D-glutamyl-L-lysyl-D-alanyl-D-alanine + ATP + H+ <-> beta-D-GlcNAc-(1->4)-Mur2Ac(oyl-L-Ala-gamma-D-O-P-Glu-L-Lys-D-Ala-D-Ala)-diphospho-ditrans,octacis-undecaprenol + ADP in the inlasmic. ATP + Undecaprenyl-diphospho-N-acetylmuramoyl-(N-acetylglucosamine)-L-alanyl-gamma-D-glutamyl-L-lysyl-D-alanyl-D-alanine <=> ADP + beta-D-GlcNAc-(1->4)-Mur2Ac(oyl-L-Ala-gamma-D-O-P-Glu-L-Lys-D-Ala-D-Ala)-diphospho-ditrans,octacis-undecaprenol (EC 6.3.5.13), encoded by WP_010873018.1 or WP_010872412.1. KEGG R12330.
- beta-D-GlcNAc-(1->4)-Mur2Ac(oyl-L-Ala-gamma-D-O-P-Glu-L-Lys-D-Ala-D-Ala)-diphospho-ditrans,octacis-undecaprenol + Ammonia <-> Undecaprenyl-diphospho-N-acetylmuramoyl-(N-acetylglucosamine)-L-alanyl-D-isoglutaminyl-L-lysyl-D-alanyl-D-alanine + Orthophosphate + H+ in the inlasmic. beta-D-GlcNAc-(1->4)-Mur2Ac(oyl-L-Ala-gamma-D-O-P-Glu-L-Lys-D-Ala-D-Ala)-diphospho-ditrans,octacis-undecaprenol + Ammonia <=> Undecaprenyl-diphospho-N-acetylmuramoyl-(N-acetylglucosamine)-L-alanyl-D-isoglutaminyl-L-lysyl-D-alanyl-D-alanine + Orthophosphate (EC 6.3.5.13), encoded by WP_010873018.1 or WP_010872412.1. KEGG R12331.
- ATP + D-Sorbitol <-> Sorbitol 6-phosphate + ADP + H+ in the inlasmic. ATP + D-Sorbitol <=> ADP + Sorbitol 6-phosphate (EC 2.7.1.40), encoded by WP_010872204.1 or WP_010873849.1. KEGG R02865.
- 4 hn + 2 Plastoquinone-9 + 2 H2O -> Oxygen + 2 Plastoquinol-9 in the inlasmic. 4 hn + 2 H2O + 2 Plastoquinone-9 => Oxygen + 2 Plastoquinol-9, no gene assigned. KEGG R09503.
- 2 Geranylgeranyl diphosphate -> 2 Diphosphate + all-trans-Phytoene in the inlasmic. 2 Geranylgeranyl diphosphate => all-trans-Phytoene + 2 Diphosphate (EC 2.5.1.32), encoded by WP_010872477.1. KEGG R07916.
- NADP+ + S-(Hydroxymethyl)glutathione <-> NADPH + S-Formylglutathione + H+ in the inlasmic. S-(Hydroxymethyl)glutathione + NADP+ <=> S-Formylglutathione + NADPH + H+ (EC 1.1.1.284), encoded by WP_010871793.1. KEGG R07140.
- 3alpha,7alpha-Dihydroxy-5beta-cholestan-26-al + NAD+ + H2O <-> NADH + H+ + 3alpha,7alpha-Dihydroxy-5beta-cholestanate in the inlasmic. 3alpha,7alpha-Dihydroxy-5beta-cholestan-26-al + NAD+ + H2O <=> 3alpha,7alpha-Dihydroxy-5beta-cholestanate + NADH + H+ (EC 1.1.1.262), encoded by WP_010873986.1. KEGG R04506.
- [L-Asp(4-L-Arg)]n + L-Aspartate + ATP -> ADP + [L-Asp(4-L-Arg)]n-L-Asp + Orthophosphate in the inlasmic. ATP + [L-Asp(4-L-Arg)]n + L-Aspartate => ADP + Orthophosphate + [L-Asp(4-L-Arg)]n-L-Asp (EC 6.3.2.29), encoded by WP_010872519.1. KEGG R09592.
- [L-Asp(4-L-Arg)]n-L-Asp + ATP + L-Arginine -> ADP + [L-Asp(4-L-Arg)]n+1 + Orthophosphate in the inlasmic. ATP + [L-Asp(4-L-Arg)]n-L-Asp + L-Arginine => ADP + Orthophosphate + [L-Asp(4-L-Arg)]n+1 (EC 6.3.2.30), encoded by WP_010872519.1. KEGG R09593.
- HCO3- + Cyanate + H+ -> Ammonia + 2 CO2 in the inlasmic. Cyanate + HCO3- + H+ => Ammonia + 2 CO2 (EC 4.2.1.104), encoded by WP_010873676.1. KEGG R10079.
- Ubiquinol + NAD+ -> NADH + Ubiquinone + H+ in the inlasmic. Ubiquinol + NAD+ => Ubiquinone + NADH + H+ (EC 1.6.5.9), encoded by WP_010872413.1 or WP_010872417.1. KEGG R02163.
- 1-Octanol + NAD+ <-> 1-Octanal + NADH + H+ in the inlasmic. 1-Octanol + NAD+ <=> 1-Octanal + NADH + H+ (EC 1.1.1.1, 1.1.1.73), encoded by WP_010871793.1. KEGG R02878.
- Pyridinium-3,5-biscarboxylic acid mononucleotide + ATP + H+ <-> Diphosphate + 5-Carboxy-1-(5-O-phospho-beta-D-ribofuranosyl)pyridin-1-ium-3-carbonyl adenylate in the inlasmic. ATP + Pyridinium-3,5-biscarboxylic acid mononucleotide <=> Diphosphate + 5-Carboxy-1-(5-O-phospho-beta-D-ribofuranosyl)pyridin-1-ium-3-carbonyl adenylate (EC 4.4.1.37), encoded by WP_010872532.1. KEGG R12059.
- (5Z)-11alpha-Hydroxy-9,15-dioxoprostanoate + NAD+ <-> (5Z,13E)-11alpha-Hydroxy-9,15-dioxoprost-5,13-dienoate + NADH + H+ in the inlasmic. (5Z)-11alpha-Hydroxy-9,15-dioxoprostanoate + NAD+ <=> (5Z,13E)-11alpha-Hydroxy-9,15-dioxoprost-5,13-dienoate + NADH + H+ (EC 4.3.2.2), encoded by WP_010873104.1. KEGG R04556.
- UDP-N-acetyl-alpha-D-glucosamine + ATP + H+ <-> ADP + UDP-N-acetyl-alpha-D-glucosamine 3'-phosphate in the inlasmic. ATP + UDP-N-acetyl-alpha-D-glucosamine <=> ADP + UDP-N-acetyl-alpha-D-glucosamine 3'-phosphate (EC 2.7.1.176), encoded by WP_041428288.1. KEGG R09946.
- Plastoquinol + 2 Oxidized plastocyanin + 2 H+ -> Plastoquinone + 4 H+ + 2 Reduced plastocyanin in the inlasmic. Plastoquinol + 2 Oxidized plastocyanin + 2 H+ => Plastoquinone + 2 Reduced plastocyanin + 4 H+ (EC 7.1.1.6), encoded by WP_020861638.1 or WP_010874313.1. KEGG R03817.
- UDP-alpha-D-galactose + GD2 -> UDP + GD1b + H+ in the inlasmic. UDP-alpha-D-galactose + GD2 => UDP + GD1b (EC 2.1.1.195), encoded by WP_020861568.1. KEGG R05110.
- Oxygen + S-Sulfanylglutathione <-> S-Sulfinatoglutathione + H+ in the inlasmic. S-Sulfanylglutathione + Oxygen <=> S-Sulfinatoglutathione (EC 1.13.11.18), encoded by WP_010872482.1. KEGG R11946.
- [GlcNAc-(1->4)-Mur2Ac(oyl-L-Ala-g-D-Glu-L-Lys-D-Ala-D-Ala)]n-diphosphoundecaprenol + Undecaprenyl-diphospho-N-acetylmuramoyl-(N-acetylglucosamine)-L-alanyl-gamma-D-glutamyl-L-lysyl-D-alanyl-D-alanine -> [GlcNAc-(1->4)-Mur2Ac(oyl-L-Ala-g-D-Glu-L-Lys-D-Ala-D-Ala)]n-diphosphoundecaprenol + di-trans,poly-cis-Undecaprenyl diphosphate in the inlasmic. Undecaprenyl-diphospho-N-acetylmuramoyl-(N-acetylglucosamine)-L-alanyl-gamma-D-glutamyl-L-lysyl-D-alanyl-D-alanine + [GlcNAc-(1->4)-Mur2Ac(oyl-L-Ala-g-D-Glu-L-Lys-D-Ala-D-Ala)]n-diphosphoundecaprenol => di-trans,poly-cis-Undecaprenyl diphosphate + [GlcNAc-(1->4)-Mur2Ac(oyl-L-Ala-g-D-Glu-L-Lys-D-Ala-D-Ala)]n-diphosphoundecaprenol (EC 2.4.1.129), encoded by WP_010872891.1. KEGG R06178.
- Precorrin 1 + S-Adenosyl-L-methionine -> S-Adenosyl-L-homocysteine + Precorrin 2 in the inlasmic. S-Adenosyl-L-methionine + Precorrin 1 => S-Adenosyl-L-homocysteine + Precorrin 2 (EC 2.1.1.107), encoded by WP_010873292.1 or WP_010873621.1. KEGG R07238.
- L-Histidine + S-Adenosyl-L-methionine <-> Nalpha-Methylhistidine + S-Adenosyl-L-homocysteine + H+ in the inlasmic. S-Adenosyl-L-methionine + L-Histidine <=> S-Adenosyl-L-homocysteine + Nalpha-Methylhistidine (EC 2.1.1.44), encoded by WP_010872440.1. KEGG R10523.
- Hercynine + S-Adenosyl-L-homocysteine -> N,N-Dimethylhistidine + S-Adenosyl-L-methionine in the inlasmic. S-Adenosyl-L-homocysteine + Hercynine => S-Adenosyl-L-methionine + N,N-Dimethylhistidine (EC 2.1.1.44), encoded by WP_010872440.1. KEGG R04436.
- 2 S-Adenosyl-L-methionine + Uroporphyrin III + H+ -> Sirohydrochlorin + 2 S-Adenosyl-L-homocysteine in the inlasmic. 2 S-Adenosyl-L-methionine + Uroporphyrin III => 2 S-Adenosyl-L-homocysteine + Sirohydrochlorin (EC 2.1.1.107), encoded by WP_010873621.1 or WP_010873292.1. KEGG R03950.
- 2-Octaprenyl-6-hydroxyphenol + S-Adenosyl-L-methionine <-> 2-Octaprenyl-6-methoxyphenol + S-Adenosyl-L-homocysteine + H+ in the inlasmic. 2-Octaprenyl-6-hydroxyphenol + S-Adenosyl-L-methionine <=> 2-Octaprenyl-6-methoxyphenol + S-Adenosyl-L-homocysteine (EC 2.1.1.222), encoded by WP_010871553.1. KEGG R04988.
- [Ribosomal protein S12]-3-thioaspartate + S-Adenosyl-L-methionine -> [Ribosomal protein S12]-3-methylthioaspartate + S-Adenosyl-L-homocysteine + H+ in the inlasmic. [Ribosomal protein S12]-3-thioaspartate + S-Adenosyl-L-methionine => [Ribosomal protein S12]-3-methylthioaspartate + S-Adenosyl-L-homocysteine (EC 2.8.4.4), encoded by WP_010873783.1. KEGG R10654.
- S-Adenosyl-L-methionine + Uroporphyrinogen III -> Precorrin 1 + S-Adenosyl-L-homocysteine + H+ in the inlasmic. S-Adenosyl-L-methionine + Uroporphyrinogen III => S-Adenosyl-L-homocysteine + Precorrin 1 (EC 2.1.1.107), encoded by WP_010873621.1 or WP_010873292.1. KEGG R07237.
- Cobalt-dihydro-precorrin 6 + 2 S-Adenosyl-L-methionine -> Cobalt-precorrin 8 + CO2 + 2 S-Adenosyl-L-homocysteine + H+ in the inlasmic. Cobalt-dihydro-precorrin 6 + 2 S-Adenosyl-L-methionine => Cobalt-precorrin 8 + 2 S-Adenosyl-L-homocysteine + CO2 (EC 2.1.1.271), encoded by WP_010871331.1. KEGG R05813.
- Nalpha-Methylhistidine + S-Adenosyl-L-methionine -> N,N-Dimethylhistidine + S-Adenosyl-L-homocysteine + H+ in the inlasmic. S-Adenosyl-L-methionine + Nalpha-Methylhistidine => S-Adenosyl-L-homocysteine + N,N-Dimethylhistidine (EC 2.1.1.44), encoded by WP_010872440.1. KEGG R10524.
- Polyphosphate + H2O -> Polyphosphate + Orthophosphate in the inlasmic. Polyphosphate(n) + H2O => Polyphosphate(n-1) + Orthophosphate (EC 3.6.1.11), encoded by WP_010874262.1. KEGG R03042.
- ADP + Polyphosphate <-> Polyphosphate + AMP in the inlasmic. ADP + Polyphosphate <=> AMP + Polyphosphate (EC 2.7.4.33), encoded by WP_010872207.1. KEGG R12633.